Carbohydrates and related molecules in an organism or community that the file does not name
Subsystem of SRR9206125.asm1 (Gibbons-Lab/2021_microbiome_course_data), a genome-scale metabolic model of an organism or community that the file does not name. It holds 6 reactions and 4 genes.
The model file names no subsystems; reactions are grouped by the subsystem or pathway that their identifiers have in BiGG, VMH, KEGG or MetaCyc, so a group may be only a fragment of its pathway.

1. Aldehyde dehydrogenase  pentanal  NAD, EC 1.2.1.19, 1.2.1.24, 1.2.1.3
   H2O + NAD+ + Pentanal => 2 H+ + NADH + Pentanoate  (cytosol)
   MetaNetX MNXR95757

2. FORAMD, EC 3.5.1.49
   Formamide + H2O => Formate + Ammonium  (cytosol)
   Rhea 21948, 21949; KEGG R00524; MetaNetX MNXR99615

3. Inositol catabolic reactions  lumped
   2-Inosose + ATP => ADP + Dihydroxyacetone phosphate + 2 H+ + Malonate semialdehyde  (cytosol)
   Genes: k141_47_273
   MetaNetX MNXR100843

4. Alpha N arabinofuranosidase
   Alpha L Arabinan + 3 H2O => 3 L-Arabinose  (extracellular space)
   Genes: k141_50_21
   MetaNetX MNXR100955

5. B phosphoglucomutase, EC 5.4.2.6
   Beta D glucose 6 phosphate <=> Beta D Glucose 1 phosphate  (cytosol)
   Genes: k141_36_20
   Rhea 20113, 20114; KEGG R02728; MetaNetX MNXR102549

6. Succinate dehydrogenase
   FADH2 [cytosol] + 2 H+ [extracellular space] + Menaquinone 7 [cytosol] => FAD [cytosol] + 2 H+ [cytosol] + Menaquinol 7 [cytosol]
   Genes: k141_0_118
   MetaNetX MNXR104631

Genes: k141_47_273, k141_50_21, k141_36_20, k141_0_118